Gut microbiome atlas model msp_1028c: Alanine, aspartate and glutamate metabolism
Organism: Prevotella intermedia (metagenomic species pangenome msp_1028c)
11 reactions.
The model file names no subsystems; reactions are grouped by the subsystem or pathway that their identifiers have in BiGG, VMH, KEGG or MetaCyc, so a group may be only a fragment of its pathway.

reaction | equation | compartment | EC | gene rule | PMID
rxn00184: L-Glutamate:NADP+ oxidoreductase (deaminating) | NADPH + NH3 + 2-Oxoglutarate + H+ => H2O + NADP + L-Glutamate | cytosol | 1.4.1.3, 1.4.1.4 | - | -
rxn00187: L-Glutamate:ammonia ligase (ADP-forming) | ATP + NH3 + L-Glutamate => ADP + Phosphate + L-Glutamine + H+ | cytosol | 6.3.1.2 | - | -
rxn00085: L-Glutamate:NADP+ oxidoreductase (transaminating) | NADPH + 2-Oxoglutarate + L-Glutamine + H+ => NADP + 2 L-Glutamate | cytosol | 1.4.1.13 | - | -
rxn01204: 4-Aminobutanoate:2-oxoglutarate aminotransferase | 2-Oxoglutarate + GABA <=> L-Glutamate + 4-Oxobutanoate | cytosol | 2.6.1.19 | - | -
rxn00189: L-Glutamine amidohydrolase | H2O + L-Glutamine => NH3 + L-Glutamate | cytosol | 3.5.1.2, 3.5.1.38, 6.3.5.5 | - | -
rxn00416: L-aspartate:L-glutamine amido-ligase (AMP-forming) | H2O + ATP + L-Aspartate + L-Glutamine => PPi + AMP + L-Glutamate + L-Asparagine | cytosol | 6.3.5.4 | - | -
rxn00342: L-Asparagine amidohydrolase | H2O + L-Asparagine => NH3 + L-Aspartate | cytosol | 3.5.1.1, 3.5.1.38 | - | -
rxn00262: L-Aspartic acid:oxygen oxidoreductase (deaminating) | H2O + O2 + L-Aspartate => NH3 + H2O2 + Oxaloacetate | cytosol | 1.4.3.2, 1.4.3.16 | - | -
rxn00347: L-Aspartate ammonia-lyase | L-Aspartate => NH3 + Fumarate | cytosol | 3.5.1.38, 4.3.1.1 | - | -
rxn00555: L-Glutamine:D-fructose-6-phosphate aminotransferase (hexose | L-Glutamine + D-fructose-6-phosphate => L-Glutamate + D-Glucosamine phosphate | cytosol | 2.6.1.16 | - | -
rxn00272: L-Alanine:glyoxylate aminotransferase | L-Alanine + Glyoxalate <=> Pyruvate + Glycine | cytosol | 2.6.1.44 | - | -